Pathway: Biosynthesis of nucleotide sugars - Leptolyngbya sp. 7M
KEGG pathway lept01250
Organism: Leptolyngbya sp. 7M (Prokaryotes > Bacteria > Cyanobacteriota > Leptolyngbya)
The steps and any description are KEGG's general ones. This genome's genes are matched to them by orthology.
Only part of this genome's gene assignments is listed here.
Class: Pathway map

UDP-MurNAc biosynthesis, Fru-6P => UDP-MurNAc (module M00995, complete in this genome):
Step 1: D-Fructose 6-phosphate => D-Glucosamine 6-phosphate. Reaction R00768.
Step 2: D-Glucosamine 6-phosphate => alpha-D-Glucosamine 1-phosphate. alpha-D-Glucosamine 1-phosphate <=> D-Glucosamine 6-phosphate (R02060, EC 5.4.2.10). Catalysed by phosphoglucosamine mutase: glmM (JVX88_09765).
Step 3: alpha-D-Glucosamine 1-phosphate => N-Acetyl-alpha-D-glucosamine 1-phosphate. Acetyl-CoA + alpha-D-Glucosamine 1-phosphate <=> CoA + N-Acetyl-alpha-D-glucosamine 1-phosphate (R05332, EC 2.3.1.157). Catalysed by bifunctional UDP-N-acetylglucosamine pyrophosphorylase / glucosamine-1-phosphate N-acetyltransferase: glmU (JVX88_24340).
Step 4: N-Acetyl-alpha-D-glucosamine 1-phosphate => UDP-N-acetyl-alpha-D-glucosamine. UTP + N-Acetyl-alpha-D-glucosamine 1-phosphate <=> Diphosphate + UDP-N-acetyl-alpha-D-glucosamine (R00416, EC 2.7.7.23). Catalysed by bifunctional UDP-N-acetylglucosamine pyrophosphorylase / glucosamine-1-phosphate N-acetyltransferase: glmU.
Step 5: UDP-N-acetyl-alpha-D-glucosamine => UDP-N-acetyl-3-(1-carboxyvinyl)-D-glucosamine. Phosphoenolpyruvate + UDP-N-acetyl-alpha-D-glucosamine <=> UDP-N-acetyl-3-(1-carboxyvinyl)-D-glucosamine + Orthophosphate (R00660, EC 2.5.1.7). Catalysed by UDP-N-acetylglucosamine 1-carboxyvinyltransferase: murA (JVX88_08240).
Step 6: UDP-N-acetyl-3-(1-carboxyvinyl)-D-glucosamine => UDP-N-acetylmuramate. Reaction R03191 or R03192.

UDP-Glc biosynthesis, Glc => UDP-Glc (module M00549, complete in this genome):
Step 1: alpha-D-Glucose => alpha-D-Glucose 6-phosphate. ATP + alpha-D-Glucose <=> ADP + alpha-D-Glucose 6-phosphate (R01786, EC 2.7.1.2). Catalysed by glucokinase: JVX88_00465, JVX88_23675.
Step 2: alpha-D-Glucose 6-phosphate => D-Glucose 1-phosphate. Reaction R00959.
Step 3: D-Glucose 1-phosphate => UDP-glucose. UTP + D-Glucose 1-phosphate <=> Diphosphate + UDP-glucose (R00289, EC 2.7.7.9). Catalysed by UTP--glucose-1-phosphate uridylyltransferase: galU (JVX88_11145).

UDP-Gal biosynthesis, Gal => UDP-Gal (module M00554, complete in this genome):
Step 1: alpha-D-Galactose => alpha-D-Galactose 1-phosphate. ATP + alpha-D-Galactose <=> ADP + alpha-D-Galactose 1-phosphate (R01092, EC 2.7.1.6). Catalysed by galactokinase: galK (JVX88_14115).
Step 2: alpha-D-Galactose 1-phosphate => UDP-alpha-D-galactose. UDP-glucose + alpha-D-Galactose 1-phosphate <=> D-Glucose 1-phosphate + UDP-alpha-D-galactose (R00955, EC 2.7.7.12). Catalysed by UDPglucose--hexose-1-phosphate uridylyltransferase: galT (JVX88_21145).

ADP-LDmanHep biosynthesis, sedoheptulose-7P => ADP-LDmanHep (module M00064, partly present):
Step 1: Sedoheptulose 7-phosphate => D-glycero-beta-D-manno-Heptose 7-phosphate. Reaction R05645.
Step 2: D-glycero-beta-D-manno-Heptose 7-phosphate => D-glycero-beta-D-manno-Heptose 1,7-bisphosphate. ATP + D-glycero-beta-D-manno-Heptose 7-phosphate <=> ADP + D-glycero-beta-D-manno-Heptose 1,7-bisphosphate (R05646, EC 2.7.1.167). Catalysed by D-beta-D-heptose 7-phosphate kinase / D-beta-D-heptose 1-phosphate adenosyltransferase: rfaE2 (JVX88_18025).
Step 3: D-glycero-beta-D-manno-Heptose 1,7-bisphosphate => D-glycero-beta-D-manno-Heptose 1-phosphate. D-glycero-beta-D-manno-Heptose 1,7-bisphosphate + H2O <=> D-glycero-beta-D-manno-Heptose 1-phosphate + Orthophosphate (R05647, EC 3.1.3.82). Catalysed by D-glycero-D-manno-heptose 1,7-bisphosphate phosphatase: JVX88_05260.
Step 4: D-glycero-beta-D-manno-Heptose 1-phosphate => ADP-D-glycero-beta-D-manno-heptose. ATP + D-glycero-beta-D-manno-Heptose 1-phosphate <=> Diphosphate + ADP-D-glycero-beta-D-manno-heptose (R05644, EC 2.7.7.70). Catalysed by D-beta-D-heptose 7-phosphate kinase / D-beta-D-heptose 1-phosphate adenosyltransferase: rfaE2.
Step 5: ADP-D-glycero-beta-D-manno-heptose <=> ADP-L-glycero-beta-D-manno-heptose (R05176, EC 5.1.3.20). Catalysed by ADP-L-glycero-D-manno-heptose 6-epimerase: rfaD (JVX88_06435).

CMP-KDO biosynthesis, ribulose-5P => CMP-KDO (module M00063, partly present):
Step 1: D-Ribulose 5-phosphate => D-Arabinose 5-phosphate. Reaction R01530.
Step 2: D-Arabinose 5-phosphate => 3-Deoxy-D-manno-octulosonate 8-phosphate. 3-Deoxy-D-manno-octulosonate 8-phosphate + Orthophosphate <=> Phosphoenolpyruvate + D-Arabinose 5-phosphate + H2O (R03254, EC 2.5.1.55). Catalysed by 2-dehydro-3-deoxyphosphooctonate aldolase (KDO 8-P synthase): kdsA (JVX88_34490).
Step 3: 3-Deoxy-D-manno-octulosonate 8-phosphate => 3-Deoxy-D-manno-octulosonate. Reaction R03350.
Step 4: 3-Deoxy-D-manno-octulosonate => CMP-3-deoxy-D-manno-octulosonate. CTP + 3-Deoxy-D-manno-octulosonate <=> Diphosphate + CMP-3-deoxy-D-manno-octulosonate (R03351, EC 2.7.7.38). Catalysed by 3-deoxy-manno-octulosonate cytidylyltransferase (CMP-KDO synthetase): kdsB (JVX88_09280).

CDP-Abe biosynthesis, Glc-1P => CDP-Abe (module M01030, partly present):
Step 1: D-Glucose 1-phosphate => CDP-glucose. CTP + D-Glucose 1-phosphate <=> Diphosphate + CDP-glucose (R00956, EC 2.7.7.33). Catalysed by glucose-1-phosphate cytidylyltransferase: rfbF (JVX88_09600), rfbF (JVX88_11325), rfbF (JVX88_27175).
Step 2: CDP-glucose => CDP-4-dehydro-6-deoxy-D-glucose. CDP-glucose <=> CDP-4-dehydro-6-deoxy-D-glucose + H2O (R02426, EC 4.2.1.45). Catalysed by CDP-glucose 4,6-dehydratase: rfbG (JVX88_18665).
Step 3: CDP-4-dehydro-6-deoxy-D-glucose => CDP-4-dehydro-3,6-dideoxy-D-glucose. Reaction R03391 or R03392.
Step 4: CDP-4-dehydro-3,6-dideoxy-D-glucose => CDP-abequose. Reaction R08711.

Further reactions:
  dTDP-glucose => dTDP-4-oxo-6-deoxy-D-glucose. dTDP-glucose <=> dTDP-4-oxo-6-deoxy-D-glucose + H2O (R06513, EC 4.2.1.46). Catalysed by dTDP-glucose 4,6-dehydratase: rfbB (JVX88_06840), rfbB (JVX88_28250).
  D-glycero-alpha-D-manno-Heptose 1,7-bisphosphate => D-glycero-alpha-D-manno-Heptose 1-phosphate. D-glycero-alpha-D-manno-Heptose 1,7-bisphosphate + H2O <=> D-glycero-alpha-D-manno-Heptose 1-phosphate + Orthophosphate (R09771, EC 3.1.3.83). Catalysed by D-glycero-D-manno-heptose 1,7-bisphosphate phosphatase: JVX88_05260.
  UDP-glucuronate => UDP-D-xylose. UDP-glucuronate <=> UDP-D-xylose + CO2 (R01384, EC 4.1.1.35). Catalysed by UDP-glucuronate decarboxylase: JVX88_08120, JVX88_18575, JVX88_35010.
  UDP-glucuronate <=> UDP-D-galacturonate (R01385, EC 5.1.3.6). Catalysed by UDP-glucuronate 4-epimerase: JVX88_05075.
  UDP-N-acetyl-alpha-D-glucosamine <=> UDP-N-acetyl-D-mannosamine (R00420, EC 5.1.3.14). Catalysed by UDP-N-acetylglucosamine 2-epimerase (non-hydrolysing): wecB (JVX88_05130).
  dTDP-6-deoxy-beta-L-talose <=> dTDP-L-rhamnose (R10279, EC 5.1.3.25). Catalysed by dTDP-L-rhamnose 4-epimerase: JVX88_12655.

Modules complete in this genome:
  UDP-Glc biosynthesis, Glc => UDP-Glc (M00549)
  UDP-Gal biosynthesis, Gal => UDP-Gal (M00554)
  dTDP-L-Rha biosynthesis, Glc-1P => dTDP-L-Rha (M00793)
  UDP-GlcNAc biosynthesis, prokaryotes, Fru-6P => UDP-GlcNAc (M00909)
  UDP-MurNAc biosynthesis, Fru-6P => UDP-MurNAc (M00995)
  UDP-GlcA/GalA biosynthesis, UDP-Glc => UDP-GlcA => UDP-GalA (M00999)
